# Cardiolipin Biosynthesis CL(14:0/16:1(11Z)/18:1(11Z)/18:1(9Z)) (PW009107)

Organism: Saccharomyces cerevisiae S288C
Source: YMDB

## Proteins
Probable 1-acyl-sn-glycerol-3-phosphate acyltransferase (SLC1, YDL052C, P33333); Glycerol-3-phosphate O-acyltransferase 1 (GPT1, YBL011W, P32784); Glycerol-3-phosphate O-acyltransferase 2 (GPT2, YKR067W, P36148); Lysophospholipid acyltransferase (ALE1, YOR175C, Q08548); CDP-diacylglycerol--glycerol-3-phosphate 3-phosphatidyltransferase (PGS1, YCL004W, P25578); Phosphatidate cytidylyltransferase (CDS1, YBR029C, P38221); Cardiolipin synthase (CRD1, YDL142C, Q07560); Lipase 5 (TGL5, YOR081C, Q12043); Lipase 4 (TGL4, YKR089C, P36165); Phosphatidylglycerophosphatase GEP4, mitochondrial (GEP4, YHR100C, P38812); Taz1p (N1NWI7); Cld1p (N1P9W4); Mitochondrial distribution and morphology protein 35 (MDM35, YKL053C-A, O60200); Mitochondrial distribution and morphology protein 10 (MDM10, YAL010C, P18409); Maintenance of mitochondrial morphology protein 1 (MMM1, YLL006W, P41800); Mitochondrial distribution and morphology protein 34 (MDM34, YGL219C, P53083); Phosphatidate cytidylyltransferase, mitochondrial (TAM41, YGR046W, P53230); Protein UPS1, mitochondrial (UPS1, YLR193C, Q05776); Lysophosphatidic acid:oleoyl-CoA acyltransferase 1 (LOA1, YPR139C, Q06508); Mitochondrial distribution and morphology protein 12 (MDM12, YOL009C, Q92328)

## Metabolites
Coenzyme A; Glycerol 3-phosphate; Pyrophosphate; LPA(16:0/0:0); Cytidine triphosphate; Palmityl-CoA; Dihydroxyacetone phosphate; Cytidine monophosphate; NADPH; NADP; hexadec-2-enoyl-CoA; palmitoyl-CoA; hydron; water; phosphate; PA(16:0/16:1(9Z)); CL(14:0/16:1(11Z)/18:1(11Z)/18:1(9Z)); 1-MLCL(0:0/16:0/16:0/16:0); 2-MLCL(16:0/16:0/16:0/0:0); CDP-DG(14:0/16:1(11Z)); CDP-DG(18:1(11Z)/18:1(9Z)); PA(14:0/16:1(11Z)); PGP(14:0/16:1(11Z)); PG(14:0/16:1(11Z)); Glycerone phosphate

## Reactions of these enzymes among the pathway's metabolites
1. PA(14:0/16:1(11Z)) + Hydrogen Ion + Cytidine triphosphate => Pyrophosphate + CDP-DG(14:0/16:1(11Z)); enzyme: Phosphatidate cytidylyltransferase (CDS1), Phosphatidate cytidylyltransferase, mitochondrial (TAM41)
2. CDP-DG(14:0/16:1(11Z)) + Glycerol 3-phosphate => PGP(14:0/16:1(11Z)) + Hydrogen Ion + Cytidine monophosphate; enzyme: CDP-diacylglycerol--glycerol-3-phosphate 3-phosphatidyltransferase (PGS1)
3. PGP(14:0/16:1(11Z)) + Water => Phosphate + PG(14:0/16:1(11Z)); enzyme: Phosphatidylglycerophosphatase GEP4, mitochondrial (GEP4)
4. PG(14:0/16:1(11Z)) + CDP-DG(18:1(11Z)/18:1(9Z)) => Cytidine monophosphate + Hydrogen Ion + CL(14:0/16:1(11Z)/18:1(11Z)/18:1(9Z)); enzyme: Cardiolipin synthase (CRD1)
5. CL(14:0/16:1(11Z)/18:1(11Z)/18:1(9Z)) => 1-MLCL(0:0/16:0/16:0/16:0); enzyme: Cld1p (N1P9W4)
6. 2-MLCL(16:0/16:0/16:0/0:0) => CL(14:0/16:1(11Z)/18:1(11Z)/18:1(9Z)); enzyme: Taz1p (N1NWI7)